One subsystem of Lactobacillus reuteri CF48-3A (opencobra/cobratoolbox), a genome-scale metabolic model of Limosilactobacillus reuteri CF48-3A: 3 reactions and 1 gene.

- H2O + 1D-myo-inositol 1-phosphate(2-) -> myo-inositol + phosphate in the cytosol. Myo-Inositol 1-Phosphatase (EC 3.1.3.25), encoded by 525341.3.peg.1024.
- H2O + 1D-myo-inositol 3-phosphate(2-) -> myo-inositol + phosphate in the cytosol. Myo-Inositol 3-Phosphatase (EC 3.1.3.25), encoded by 525341.3.peg.1024.
- H2O + 1D-myo-inositol 4-phosphate(2-) -> myo-inositol + phosphate in the cytosol. Myo-Inositol 4-Phosphatase (EC 3.1.3.25), encoded by 525341.3.peg.1024.

Subsystem: Inositol phosphate metabolism